Pathway: Degradation of aromatic compounds - Campylobacter corcagiensis
KEGG pathway ccor01220
Organism: Campylobacter corcagiensis (Prokaryotes > Bacteria > Campylobacterota > Campylobacter)
Projected from a reference pathway through KEGG orthologs, so not all of it need apply to this organism.
Class: Pathway map

[Reactions]
- 2-Hydroxymuconate <=> gamma-Oxalocrotonate (R03966, EC 5.3.2.6). Catalysed by 4-oxalocrotonate tautomerase: CCORG_0141.
- 2-Hydroxy-5-methyl-cis,cis-muconate <=> 2-Oxo-5-methyl-cis-muconate (R05389, EC 5.3.2.6). Catalysed by 4-oxalocrotonate tautomerase: CCORG_0141.
- Phenol => 4-Hydroxybenzoate. 4-Hydroxybenzoate <=> Phenol + CO2 (R01238, EC 4.1.1.61). Catalysed by flavin prenyltransferase: ubiX (CCORG_0858); vanillate/4-hydroxybenzoate decarboxylase subunit D: CCORG_0713.
- epsilon-Caprolactone => 6-Hydroxyhexanoic acid. epsilon-Caprolactone + H2O <=> 6-Hydroxyhexanoic acid (R03751, EC 3.1.1.17). Catalysed by gluconolactonase: CCORG_1478.
